Glutathione metabolism in Sulfurospirillum deleyianum (strain ATCC 51133 / DSM 6946 / 5175)
Subsystem of Path2Models BMID000000140377, a genome-scale metabolic model of Sulfurospirillum deleyianum (strain ATCC 51133 / DSM 6946 / 5175). It holds 6 reactions and 6 genes.
The model assigns no subsystems; reactions are grouped by the KEGG pathway of their KEGG reaction, so a group may be only a fragment of its pathway. Arrows are two-way because the pipeline did not curate directions.

- CO(2) + 2-oxoglutarate + NADPH <-> NADP(+) + isocitrate(3-) in the intracellular. Isocitrate:NADP+ oxidoreductase (decarboxylating) (EC 1.1.1.42), encoded by Sdel_1089.
- H2O + L-cysteinylglycine <-> glycine + L-cysteine zwitterion in the intracellular. L-cysteinylglycine dipeptidase (EC 3.4.11.1, 3.4.11.2, 3.4.11.23, 3.4.13.-, 3.4.13.18, 3.4.13.3), encoded by Sdel_0837 or Sdel_1343.
- H2O + R-S-Cysteinylglycine <-> S-alkyl-L-cysteine + glycine in the intracellular. R04951 (EC 3.4.11.1, 3.4.11.2, 3.4.11.23, 3.4.13.-), encoded by Sdel_0837 or Sdel_1343.
- hydrogen peroxide + 2 glutathione <-> glutathione disulfide(2-) + 2 H2O in the intracellular. glutathione:hydrogen-peroxide oxidoreductase (EC 1.11.1.9), encoded by Sdel_1334.
- H(+) + glutathionylspermidinium(2+) + ADP + phosphate <-> spermidine(3+) + ATP + glutathione in the intracellular. gamma-L-glutamyl-L-cysteinyl-glycine:spermidine ligase (ADP-forming) (EC 6.3.1.8, 6.3.1.9), encoded by Sdel_0090 or MetaCyc_GHVA_97_MONOMER.
- spermidine(3+) + glutathione <-> glutathionylspermidinium(2+) + H2O in the intracellular. gamma-L-glutamyl-L-cysteinyl-glycine:spermidine amidase (EC 3.5.1.-, 3.5.1.78), encoded by Sdel_0090.

Genes: Sdel_1334, Sdel_1089, Sdel_0090, MetaCyc_GHVA_97_MONOMER, Sdel_0837, Sdel_1343